143387.63 (emmamglass/ProbioticsAndWomensHealth): Glutathione metabolism
Organism: Fusobacterium necrophorum subsp. funduliforme
6 reactions and 5 genes.
The model file names no subsystems; reactions are grouped by the subsystem or pathway that their identifiers have in BiGG, VMH, KEGG or MetaCyc, so a group may be only a fragment of its pathway.
Identifiers like hpaz:K756_11830 are KEGG genes, often of other species, which seem to stand in for this genome's matching genes.

reaction | equation | compartment | EC | gene rule | PMID
rxn11997_c: (5-Glutamyl)-peptide:amino-acid 5-glutamyltransferase | R-S-Glutathione + H2O <=> R-S-Cysteinylglycine + L-Glutamate | cytosol | 2.3.2.2 | hpaz:K756_11830 | -
rxn33431_c: Glutathione Gamma-Glutamylaminopeptidase | H2O + GSH <=> L-Glutamate + Cys-Gly | cytosol | 2.3.2.2, 3.4.19.13 | hpaz:K756_11830 | -
rxn32991_c: L-cysteinylglycine dipeptidase | Cys-Gly + H2O <=> Glycine + L-Cysteine | cytosol | 3.4.11.1, 3.4.11.2, 3.4.11.23 | fnf:BSQ88_03635 or fnf:BSQ88_05530 or fnf:BSQ88_03060 | -
rxn31689_c: Cytosol Aminopeptidase | R-S-Cysteinylglycine + H2O <=> R-S-Alanine + Glycine | cytosol | 3.4.11.1, 3.4.11.2, 3.4.11.23 | fnf:BSQ88_03635 or fnf:BSQ88_05530 or fnf:BSQ88_03060 | -
rxn05952_c: Glutathione:L-Amino-Acid 5-Glutamyltransferase | L-Amino acid + GSH <=> (5-L-Glutamyl)-L-amino acid + Cys-Gly | cytosol | 2.3.2.2 | hpaz:K756_11830 | -
rxn33349_c: GLUTATHIONE PEROXIDASE 6 | H2O2 + 2 GSH => 2 H2O + Oxidized glutathione | cytosol | 1.11.1.9 | fnf:BSQ88_08560 | -